lane122s000535_bin.1.p (franciscozorrilla/soil_auxo): Pentose phosphate pathway
Organism: an organism or community that the file does not name
4 reactions and 1 gene.
The model file names no subsystems; reactions are grouped by the subsystem or pathway that their identifiers have in BiGG, VMH, KEGG or MetaCyc, so a group may be only a fragment of its pathway.

reaction | equation | compartment | EC | gene rule | PMID
EDA: 2-dehydro-3-deoxy-phosphogluconate aldolase | 2-Dehydro-3-deoxy-D-gluconate 6-phosphate => Glyceraldehyde 3-phosphate + Pyruvate | cytosol | 4.1.2.14, 4.1.2.55 | NODE_8_length_232305_cov_147_922064_111 | -
TKT2: Transketolase | D-Erythrose 4-phosphate + D-Xylulose 5-phosphate <=> D-Fructose 6-phosphate + Glyceraldehyde 3-phosphate | cytosol | 2.2.1.1 | - | -
RPI: Ribose-5-phosphate isomerase | Alpha-D-Ribose 5-phosphate <=> D-Ribulose 5-phosphate | cytosol | 5.3.1.6 | - | -
RPE: Ribulose 5-phosphate 3-epimerase | D-Ribulose 5-phosphate <=> D-Xylulose 5-phosphate | cytosol | 5.1.3.1 | - | -